419015.54 (emmamglass/ProbioticsAndWomensHealth): Alanine, aspartate and glutamate metabolism
Organism: Alloscardovia omnicolens
13 reactions and 16 genes.
The model file names no subsystems; reactions are grouped by the subsystem or pathway that their identifiers have in BiGG, VMH, KEGG or MetaCyc, so a group may be only a fragment of its pathway.
The model names genes by KEGG entries, such as bgx:ESN35_00255. These are probably homologs, not this organism's own genes.

1. (S)-1-Pyrroline-5-Carboxylate:Nadp+ Oxidoreductase (rxn00504_c), EC 1.5.1.12
   2 H2O + NADP + 1-Pyrroline-5-carboxylate ⇌ NADPH + L-Glutamate + H+  (cytosol)

2. Glutamate Dehydrogenase 2 (rxn27887_c), EC 1.4.1.3, 1.4.1.4
   H2O + NADP + L-Glutamate ⇌ NADPH + NH3 + 2-Oxoglutarate + H+  (cytosol)
   Genes: bgx:ESN35_00255 or rbi:RB2501_09355

3. ALT (rxn38029_c), EC 2.6.1.2
   2-Oxoglutarate + L-Alanine ⇌ Pyruvate + L-Glutamate  (cytosol)
   Genes: bpsp:AH67_03785

4. Glutamate-Ammonia Ligase (rxn19836_c), EC 6.3.1.2
   ATP + NH3 + L-Glutamate → ADP + Phosphate + L-Glutamine + H+  (cytosol)
   Genes: btp:D805_1781 or bdn:BBDE_1485

5. GLUN (rxn30680_c), EC 3.5.1.2, 3.5.1.38, 6.3.5.4
   H2O + L-Glutamine → NH3 + L-Glutamate  (cytosol)
   Genes: cmed:FE773_04890 or bbi:BBIF_1245 or blm:BLLJ_1378 or haxi:HAALTHF_04080n

6. Glucosamine--Fructose-6-Phosphate Aminotransferase (Isomerizing) (rxn32371_c), EC 2.6.1.16
   L-Glutamine + D-fructose-6-phosphate ⇌ L-Glutamate + D-Glucosamine phosphate  (cytosol)
   Genes: sij:SCIP_0472

7. 2-oxoglutarate-glutamate aminotransferase (rxn30355_c), EC 2.6.1.1
   2-Oxoglutarate + L-Aspartate ⇌ Oxaloacetate + L-Glutamate  (cytosol)
   Genes: bgx:ESN35_09405

8. GOGAT (rxn27889_c), EC 1.4.1.13
   NADP + 2 L-Glutamate ⇌ NADPH + 2-Oxoglutarate + L-Glutamine + H+  (cytosol)
   Genes: rbi:RB2501_09355

9. AS (rxn38046_c), EC 6.3.5.4
   H2O + ATP + L-Aspartate + L-Glutamine → PPi + AMP + L-Glutamate + 2 H+ + L-Asparagine  (cytosol)
   Genes: pmic:NW74_01805

10. ASNN (rxn30618_c), EC 3.5.1.1, 3.5.1.38
   L-Asparagine + H2O → NH3 + L-Aspartate  (cytosol)
   Genes: bde:BDP_0059

11. ARGSS (rxn27717_c), EC 6.3.4.5
   ATP + L-Aspartate + Citrulline → PPi + AMP + 2 H+ + L-Argininosuccinate  (cytosol)
   Genes: bpsp:AH67_03965

12. 2-(Nomega-L-arginino)succinate arginine-lyase (fumarate-forming) (rxn27716_c), EC 4.3.2.1
   L-Argininosuccinate ⇌ L-Arginine + Fumarate  (cytosol)
   Genes: bsca:BBSC_1095

13. Aspartate Racemase (rxn00348_c), EC 5.1.1.13
   L-Aspartate ⇌ D-Aspartate  (cytosol)
   Genes: pmic:NW74_01815

Genes: cmed:FE773_04890, bbi:BBIF_1245, blm:BLLJ_1378, haxi:HAALTHF_04080n, bsca:BBSC_1095, bgx:ESN35_00255, rbi:RB2501_09355, btp:D805_1781, bdn:BBDE_1485, bde:BDP_0059, bpsp:AH67_03965, bpsp:AH67_03785, sij:SCIP_0472, bgx:ESN35_09405, pmic:NW74_01805, pmic:NW74_01815